Metabolic pathways - Shewanella japonica (part 5 of 8)
KEGG pathway sja01100
Organism: Shewanella japonica (Prokaryotes > Bacteria > other Gammaproteobacteria > Shewanella)
The steps and any description are KEGG's general ones. This genome's genes are matched to them by orthology.

Methionine salvage pathway (module M00034, partly present)
Step 4: 5'-Methylthioadenosine <=> 5-Methylthio-D-ribose. 5'-Methylthioadenosine + H2O <=> Adenine + 5-Methylthio-D-ribose (R01401, EC 3.2.2.9). Catalysed by adenosylhomocysteine nucleosidase: SJ2017_1210.
Step 5: 5-Methylthio-D-ribose <=> S-Methyl-5-thio-D-ribose 1-phosphate. Reaction R04143. No gene is listed for this step.
- Alternative to steps 4-5: 5'-Methylthioadenosine <=> S-Methyl-5-thio-D-ribose 1-phosphate. 5'-Methylthioadenosine + Orthophosphate <=> Adenine + S-Methyl-5-thio-D-ribose 1-phosphate (R01402, EC 2.4.2.28). Catalysed by purine-nucleoside/S-methyl-5'-thioadenosine phosphorylase / adenosine deaminase: SJ2017_3349.
Step 6: S-Methyl-5-thio-D-ribose 1-phosphate <=> S-Methyl-5-thio-D-ribulose 1-phosphate. Reaction R04420. No gene is listed for this step.
Step 7: S-Methyl-5-thio-D-ribulose 1-phosphate <=> 2,3-Diketo-5-methylthiopentyl-1-phosphate. Reaction R07392. No gene is listed for this step.
Step 8: 2,3-Diketo-5-methylthiopentyl-1-phosphate <=> 2-Hydroxy-3-keto-5-methylthiopentenyl-1-phosphate. Reaction R07393. No gene is listed for this step.
Step 9: 2-Hydroxy-3-keto-5-methylthiopentenyl-1-phosphate <=> 1,2-Dihydroxy-5-(methylthio)pent-1-en-3-one. Reaction R07394. No gene is listed for this step.
- Alternative to steps 8-9: 2,3-Diketo-5-methylthiopentyl-1-phosphate <=> 1,2-Dihydroxy-5-(methylthio)pent-1-en-3-one. 2,3-Diketo-5-methylthiopentyl-1-phosphate + H2O <=> 1,2-Dihydroxy-5-(methylthio)pent-1-en-3-one + Orthophosphate (R07395, EC 3.1.3.77). Catalysed by enolase-phosphatase E1: SJ2017_4100.
Step 10: 1,2-Dihydroxy-5-(methylthio)pent-1-en-3-one <=> 4-Methylthio-2-oxobutanoic acid. Reaction R07364. No gene is listed for this step.
Step 11: 4-Methylthio-2-oxobutanoic acid <=> L-Methionine. 4-Methylthio-2-oxobutanoic acid + L-Glutamate <=> L-Methionine + 2-Oxoglutarate (R07396, EC 2.6.1.57). Catalysed by aromatic-amino-acid transaminase: SJ2017_2045.

Photorespiration (module M00532, partly present)
Step 1: D-Ribulose 1,5-bisphosphate <=> 2-Phosphoglycolate + 3-Phospho-D-glycerate. Reaction R03140. No gene is listed for this step.
Step 2: 2-Phosphoglycolate <=> Glycolate. 2-Phosphoglycolate + H2O <=> Glycolate + Orthophosphate (R01334, EC 3.1.3.18). Catalysed by phosphoglycolate phosphatase: SJ2017_1745, SJ2017_3934.
Step 3: Glycolate + Oxygen <=> Glyoxylate + Hydrogen peroxide. Reaction R00475. No gene is listed for this step.
Step 4: Hydrogen peroxide => Oxygen. 2 Hydrogen peroxide <=> Oxygen + 2 H2O (R00009, EC 1.11.1.6). Catalysed by catalase: SJ2017_0736, SJ2017_3838.
Step 5: From the product of step 3: Glyoxylate + L-Glutamate <=> 2-Oxoglutarate + Glycine. Glycine + 2-Oxoglutarate <=> Glyoxylate + L-Glutamate (R00372, EC 2.6.1.44). Catalysed by alanine-glyoxylate transaminase / serine-glyoxylate transaminase / serine-pyruvate transaminase: SJ2017_3809.
- Alternative to step 5: Glyoxylate <=> Glycine. L-Alanine + Glyoxylate <=> Pyruvate + Glycine (R00369, EC 2.6.1.44). Catalysed by alanine-glyoxylate transaminase / serine-glyoxylate transaminase / serine-pyruvate transaminase: SJ2017_3809.
Step 6: Glycine <=> L-Serine. Reaction R00945 (SJ2017_3124), as in step 1 of module M00346.
Step 7: L-Serine + Glyoxylate <=> Hydroxypyruvate + Glycine. Reaction R00588 (SJ2017_3809), as in step 2 of module M00346.
Step 8: Hydroxypyruvate <=> D-Glycerate. Reaction R01388 (SJ2017_1113), as in step 3 of module M00346.
Step 9: D-Glycerate <=> 3-Phospho-D-glycerate. Reaction R01514. No gene is listed for this step.
Step 10: From the product of step 7: Glycine <=> Ammonia. Reaction R01221 (SJ2017_0799, SJ2017_0416, SJ2017_0797, SJ2017_0798), as in step 4 of module M00621.

Siroheme biosynthesis, glutamyl-tRNA => siroheme (module M00846, partly present)
Step 1: L-Glutamyl-tRNA(Glu) <=> (S)-4-Amino-5-oxopentanoate. Reaction R04109 (SJ2017_1046), as in step 2 of module M00121.
Step 2: (S)-4-Amino-5-oxopentanoate <=> 5-Aminolevulinate. Reaction R02272 (SJ2017_1195), as in step 3 of module M00121.
Step 3: 5-Aminolevulinate <=> Porphobilinogen. Reaction R00036 (SJ2017_3745), as in step 4 of module M00121.
Step 4: Porphobilinogen <=> Hydroxymethylbilane. Reaction R00084 (SJ2017_3791), as in step 5 of module M00121.
Step 5: Hydroxymethylbilane <=> Uroporphyrinogen III. Reaction R03165 (SJ2017_3792), as in step 6 of module M00121.
Step 6: Uroporphyrinogen III <=> Precorrin 2. 2 S-Adenosyl-L-methionine + Uroporphyrinogen III <=> 2 S-Adenosyl-L-homocysteine + Precorrin 2 (R03194, EC 2.1.1.107). Catalysed by uroporphyrin-III C-methyltransferase: SJ2017_1693, SJ2017_3410; uroporphyrin-III C-methyltransferase: SJ2017_3793.
Step 7: Precorrin 2 <=> Sirohydrochlorin. Precorrin 2 + NAD+ <=> Sirohydrochlorin + NADH + H+ (R03947, EC 1.3.1.76). Catalysed by precorrin-2 dehydrogenase: SJ2017_2793.
Step 8: Sirohydrochlorin <=> Siroheme. Reaction R02864. No gene is listed for this step.

PreQ1 biosynthesis, GTP => 7-Aminomethyl-7-deazaguanine (module M00988, partly present)
Step 1: GTP <=> Formamidopyrimidine nucleoside triphosphate. Reaction R00428 (SJ2017_0360, SJ2017_0786), as in step 1 of module M00126.
Step 2: Formamidopyrimidine nucleoside triphosphate <=> 2,5-Diaminopyrimidine nucleoside triphosphate. Reaction R05046 (SJ2017_0360, SJ2017_0786), as in step 2 of module M00126.
Step 3: 2,5-Diaminopyrimidine nucleoside triphosphate <=> 2,5-Diamino-6-(5'-triphosphoryl-3',4'-trihydroxy-2'-oxopentyl)-amino-4-oxopyrimidine. Reaction R05048 (SJ2017_0360, SJ2017_0786), as in step 3 of module M00126.
Step 4: 2,5-Diamino-6-(5'-triphosphoryl-3',4'-trihydroxy-2'-oxopentyl)-amino-4-oxopyrimidine <=> 7,8-Dihydroneopterin 3'-triphosphate. Reaction R04639 (SJ2017_0360, SJ2017_0786), as in step 4 of module M00126.
Step 5: 7,8-Dihydroneopterin 3'-triphosphate <=> 6-Carboxy-5,6,7,8-tetrahydropterin. Reaction R09959. No gene is listed for this step.
Step 6: 6-Carboxy-5,6,7,8-tetrahydropterin <=> 7-Carboxy-7-carbaguanine. 6-Carboxy-5,6,7,8-tetrahydropterin <=> 7-Carboxy-7-carbaguanine + Ammonia (R10002, EC 4.3.99.3). Catalysed by 7-carboxy-7-deazaguanine synthase: SJ2017_1953.
Step 7: 7-Carboxy-7-carbaguanine <=> 7-Cyano-7-carbaguanine. 2 ATP + Ammonia + 7-Carboxy-7-carbaguanine <=> 2 AMP + 2 Diphosphate + 7-Cyano-7-carbaguanine (R09978, EC 6.3.4.20). Catalysed by 7-cyano-7-deazaguanine synthase: SJ2017_1952.
Step 8: 7-Cyano-7-carbaguanine <=> 7-Aminomethyl-7-carbaguanine. 7-Aminomethyl-7-carbaguanine + 2 NADP+ <=> 7-Cyano-7-carbaguanine + 2 NADPH + 2 H+ (R07605, EC 1.7.1.13). Catalysed by 7-cyano-7-deazaguanine reductase: SJ2017_1382.

Arginine biosynthesis, glutamate => acetylcitrulline => arginine (module M00845, partly present)
Step 1: L-Glutamate <=> N-Acetyl-L-glutamate. Reaction R00259 (SJ2017_0368), as in step 1 of module M00028.
Step 2: N-Acetyl-L-glutamate <=> N-Acetyl-L-glutamate 5-phosphate. Reaction R02649 (SJ2017_3951), as in step 2 of module M00028.
Step 3: N-Acetyl-L-glutamate 5-phosphate <=> N-Acetyl-L-glutamate 5-semialdehyde. Reaction R03443 (SJ2017_3952), as in step 3 of module M00028.
Step 4: N-Acetyl-L-glutamate 5-semialdehyde <=> N-Acetylornithine. Reaction R02283 (SJ2017_3555), as in step 4 of module M00028.
Step 5: N-Acetylornithine + Carbamoyl phosphate <=> N-Acetyl-L-citrulline. Reaction R07245. No gene is listed for this step.
Step 6: N-Acetyl-L-citrulline <=> L-Citrulline. N-Acetyl-L-citrulline + H2O <=> Acetate + L-Citrulline (R09107, EC 3.5.1.16). Catalysed by acetylornithine deacetylase: SJ2017_3953.
Step 7: L-Citrulline + L-Aspartate <=> N-(L-Arginino)succinate. ATP + L-Citrulline + L-Aspartate <=> AMP + Diphosphate + N-(L-Arginino)succinate (R01954, EC 6.3.4.5). Catalysed by argininosuccinate synthase: SJ2017_3949.
Step 8: N-(L-Arginino)succinate <=> L-Arginine + Fumarate. Reaction R01086. No gene is listed for this step.

Pantothenate biosynthesis, valine/L-aspartate => pantothenate (module M00119, partly present)
Step 1: L-Valine <=> 3-Methyl-2-oxobutanoic acid. Reaction R01214 (SJ2017_3812, SJ2017_3825), as in step 5 of module M00019.
Step 2: 3-Methyl-2-oxobutanoic acid <=> 2-Dehydropantoate. 5,10-Methylenetetrahydrofolate + 3-Methyl-2-oxobutanoic acid + H2O <=> Tetrahydrofolate + 2-Dehydropantoate (R01226, EC 2.1.2.11). Catalysed by 3-methyl-2-oxobutanoate hydroxymethyltransferase: SJ2017_3532.
Step 3: 2-Dehydropantoate <=> (R)-Pantoate. (R)-Pantoate + NADP+ <=> 2-Dehydropantoate + NADPH + H+ (R02472, EC 1.1.1.169). Catalysed by 2-dehydropantoate 2-reductase: SJ2017_0357, SJ2017_1065.
Step 4: New starting compound: L-Aspartate <=> beta-Alanine. L-Aspartate <=> beta-Alanine + CO2 (R00489, EC 4.1.1.11). Catalysed by aspartate 1-decarboxylase: SJ2017_1533.
Step 5: (R)-Pantoate + beta-Alanine <=> Pantothenate. ATP + (R)-Pantoate + beta-Alanine <=> AMP + Diphosphate + Pantothenate (R02473, EC 6.3.2.1). Catalysed by pantoate--beta-alanine ligase: SJ2017_3533.

Arginine succinyltransferase pathway, arginine => glutamate (module M00879, partly present)
Step 1: L-Arginine <=> N2-Succinyl-L-arginine. Succinyl-CoA + L-Arginine <=> CoA + N2-Succinyl-L-arginine (R00832, EC 2.3.1.109). Catalysed by arginine N-succinyltransferase: SJ2017_3554.
Step 2: N2-Succinyl-L-arginine <=> N2-Succinyl-L-ornithine. N2-Succinyl-L-arginine + 2 H2O <=> N2-Succinyl-L-ornithine + CO2 + 2 Ammonia (R04189, EC 3.5.3.23). Catalysed by succinylarginine dihydrolase: SJ2017_1653.
Step 3: N2-Succinyl-L-ornithine <=> N-Succinyl-L-glutamate 5-semialdehyde. Reaction R04217. No gene is listed for this step.
Step 4: N-Succinyl-L-glutamate 5-semialdehyde <=> N-Succinyl-L-glutamate. N-Succinyl-L-glutamate 5-semialdehyde + NAD+ + H2O <=> N-Succinyl-L-glutamate + NADH + H+ (R05049, EC 1.2.1.71). Catalysed by succinylglutamic semialdehyde dehydrogenase: SJ2017_3553.
Step 5: N-Succinyl-L-glutamate <=> L-Glutamate. N-Succinyl-L-glutamate + H2O <=> L-Glutamate + Succinate (R00411, EC 3.5.1.96). Catalysed by succinylglutamate desuccinylase: SJ2017_2035.

Adenine ribonucleotide degradation, AMP => Urate (module M00958, partly present)
Step 1: AMP <=> IMP. Reaction R00181. No gene is listed for this step.
Step 2: IMP <=> Inosine. IMP + H2O <=> Inosine + Orthophosphate (R01126, EC 3.1.3.5, 3.1.3.-). Catalysed by 5'-nucleotidase: SJ2017_3037; 5'-nucleotidase: SJ2017_2509; 5'/3'-nucleotidase: SJ2017_3102; 5'-nucleotidase / UDP-sugar diphosphatase: SJ2017_2349, SJ2017_2351; GMP/IMP 5'-nucleotidase: SJ2017_4025.
Step 3: From the substrate of step 1: AMP <=> Adenosine. AMP + H2O <=> Adenosine + Orthophosphate (R00183, EC 3.1.3.5). Catalysed by 5'-nucleotidase: SJ2017_3037; 5'-nucleotidase: SJ2017_2509; 5'/3'-nucleotidase: SJ2017_3102; 5'-nucleotidase / UDP-sugar diphosphatase: SJ2017_2349, SJ2017_2351.
Step 4: Adenosine <=> Inosine. Adenosine + H2O <=> Inosine + Ammonia (R01560, EC 3.5.4.4). Catalysed by adenosine deaminase: SJ2017_0042; purine-nucleoside/S-methyl-5'-thioadenosine phosphorylase / adenosine deaminase: SJ2017_3349.
Step 5: Inosine <=> Hypoxanthine. Inosine + Orthophosphate <=> Hypoxanthine + alpha-D-Ribose 1-phosphate (R01863, EC 2.4.2.1). Catalysed by purine-nucleoside phosphorylase: SJ2017_3148, SJ2017_4171; purine-nucleoside/S-methyl-5'-thioadenosine phosphorylase / adenosine deaminase: SJ2017_3349; purine/pyrimidine-nucleoside phosphorylase: SJ2017_0252.
Step 6: Hypoxanthine <=> Xanthine. Reaction R01768 or R01769. No gene is listed for this step.
Step 7: Xanthine <=> Urate. Reaction R02103 or R02107. No gene is listed for this step.

Ornithine-ammonia cycle (module M00978, partly present)
Step 1: Ammonia <=> L-Glutamine. ATP + L-Glutamate + Ammonia <=> ADP + Orthophosphate + L-Glutamine (R00253, EC 6.3.1.2). Catalysed by glutamine synthetase: SJ2017_0254.
Step 2: L-Glutamine <=> Carbamoyl phosphate. Reaction R00575 (SJ2017_3173, SJ2017_3174), as in step 1 of module M00051.
Step 3: Carbamoyl phosphate <=> L-Citrulline. Carbamoyl phosphate + L-Ornithine <=> Orthophosphate + L-Citrulline (R01398, EC 2.1.3.3). Catalysed by ornithine carbamoyltransferase: SJ2017_3950.
Step 4: L-Citrulline <=> N-(L-Arginino)succinate. Reaction R01954 (SJ2017_3949), as in step 7 of module M00845.
Step 5: N-(L-Arginino)succinate <=> L-Arginine. Reaction R01086. No gene is listed for this step.
Step 6: L-Arginine <=> CO2 + Ammonia. Reaction R13308. No gene is listed for this step.

CMP-Pse5Ac7Ac biosynthesis, UDP-GlcNAc => CMP-Pse5Ac7Ac (module M01007, partly present)
Step 1: UDP-N-acetyl-alpha-D-glucosamine <=> UDP-2-acetamido-2,6-dideoxy-beta-L-arabino-hexos-4-ulose. Reaction R09697 (SJ2017_1339), as in step 1 of module M00923.
Step 2: UDP-2-acetamido-2,6-dideoxy-beta-L-arabino-hexos-4-ulose <=> UDP-4-amino-4,6-dideoxy-N-acetyl-beta-L-altrosamine. Reaction R09825. No gene is listed for this step.
Step 3: UDP-4-amino-4,6-dideoxy-N-acetyl-beta-L-altrosamine <=> UDP-2,4-bis(acetamido)-2,4,6-trideoxy-beta-L-altropyranose. Reaction R09842. No gene is listed for this step.
Step 4: UDP-2,4-bis(acetamido)-2,4,6-trideoxy-beta-L-altropyranose <=> 2,4-Bis(acetamido)-2,4,6-trideoxy-beta-L-altropyranose. UDP-2,4-bis(acetamido)-2,4,6-trideoxy-beta-L-altropyranose + H2O <=> 2,4-Bis(acetamido)-2,4,6-trideoxy-beta-L-altropyranose + UDP (R09834, EC 3.6.1.57). Catalysed by UDP-2,4-diacetamido-2,4,6-trideoxy-beta-L-altropyranose hydrolase: SJ2017_2984.
Step 5: 2,4-Bis(acetamido)-2,4,6-trideoxy-beta-L-altropyranose <=> Pseudaminic acid. 2,4-Bis(acetamido)-2,4,6-trideoxy-beta-L-altropyranose + Phosphoenolpyruvate + H2O <=> Pseudaminic acid + Orthophosphate (R09841, EC 2.5.1.97). Catalysed by pseudaminic acid synthase: SJ2017_2979.
Step 6: Pseudaminic acid <=> CMP-pseudaminic acid. Pseudaminic acid + CTP <=> CMP-pseudaminic acid + Diphosphate (R09843, EC 2.7.7.81). Catalysed by pseudaminic acid cytidylyltransferase: SJ2017_2985.

C1-unit interconversion, prokaryotes (module M00140, partly present)
Step 1: Tetrahydrofolate <=> 5,10-Methylenetetrahydrofolate. Reaction R00945 (SJ2017_3124), as in step 1 of module M00346.
Step 2: 5,10-Methylenetetrahydrofolate <=> 5,10-Methenyltetrahydrofolate. 5,10-Methylenetetrahydrofolate + NADP+ <=> 5,10-Methenyltetrahydrofolate + NADPH (R01220, EC 1.5.1.5). Catalysed by methylenetetrahydrofolate dehydrogenase (NADP+) / methenyltetrahydrofolate cyclohydrolase: SJ2017_1571.
Step 3: 5,10-Methenyltetrahydrofolate <=> 10-Formyltetrahydrofolate. 5,10-Methenyltetrahydrofolate + H2O <=> 10-Formyltetrahydrofolate + H+ (R01655, EC 3.5.4.9). Catalysed by methylenetetrahydrofolate dehydrogenase (NADP+) / methenyltetrahydrofolate cyclohydrolase: SJ2017_1571.
Step 4: 10-Formyltetrahydrofolate <=> Tetrahydrofolate. Reaction R00943. No gene is listed for this step.

Isoleucine biosynthesis, pyruvate => 2-oxobutanoate (module M00535, partly present)
Step 1: Pyruvate <=> (R)-2-Methylmalate. Reaction R07399. No gene is listed for this step.
Step 2: (R)-2-Methylmalate <=> 2-Methylmaleate. (R)-2-Methylmalate <=> 2-Methylmaleate + H2O (R03896, EC 4.2.1.35). Catalysed by 3-isopropylmalate/(R)-2-methylmalate dehydratase large subunit: SJ2017_0375; 3-isopropylmalate/(R)-2-methylmalate dehydratase small subunit: SJ2017_0376.
Step 3: 2-Methylmaleate <=> D-erythro-3-Methylmalate. 2-Methylmaleate + H2O <=> D-erythro-3-Methylmalate (R03898, EC 4.2.1.35). Catalysed by 3-isopropylmalate/(R)-2-methylmalate dehydratase large subunit: SJ2017_0375; 3-isopropylmalate/(R)-2-methylmalate dehydratase small subunit: SJ2017_0376.
Step 4: D-erythro-3-Methylmalate <=> 2-Oxobutanoate. 2-Oxobutanoate + CO2 + NADH + H+ <=> D-erythro-3-Methylmalate + NAD+ (R00994, EC 1.1.1.85). Catalysed by 3-isopropylmalate dehydrogenase: SJ2017_0374.

Fatty acid biosynthesis, initiation (module M00082, partly present)
Step 1: Acetyl-CoA <=> Malonyl-CoA. Reaction R00742. No gene is listed for this step.
Step 2: Malonyl-CoA <=> Malonyl-[acyl-carrier protein]. Malonyl-CoA + Acyl-carrier protein <=> CoA + Malonyl-[acyl-carrier protein] (R01626, EC 2.3.1.39). Catalysed by [acyl-carrier-protein] S-malonyltransferase: SJ2017_1751.
Step 3: From the substrate of step 1: Acetyl-CoA <=> Acetyl-[acyl-carrier protein]. Reaction R01624. No gene is listed for this step.
Step 4: Acetyl-[acyl-carrier protein] + Malonyl-[acyl-carrier protein] <=> Acetoacetyl-[acp]. Reaction R04355 (SJ2017_0321, SJ2017_2759, SJ2017_0318, SJ2017_1754), as in step 1 of module M00083.
- Alternative to steps 3-4: Acetyl-CoA + Malonyl-[acyl-carrier protein] <=> Acetoacetyl-[acp]. Acetyl-CoA + Malonyl-[acyl-carrier protein] <=> Acetoacetyl-[acp] + CoA + CO2 (R10707, EC 2.3.1.180). Catalysed by 3-oxoacyl-[acyl-carrier-protein] synthase III: SJ2017_1750, SJ2017_2535, SJ2017_2981, SJ2017_3353.

Cysteine biosynthesis, methionine => cysteine (module M00609, partly present)
Step 1: L-Methionine <=> S-Adenosyl-L-methionine. Reaction R00177 (SJ2017_3379), as in step 1 of module M00034.
Step 2: S-Adenosyl-L-methionine <=> S-Adenosyl-L-homocysteine. Reaction R10404. No gene is listed for this step.
Step 3: S-Adenosyl-L-homocysteine <=> S-Ribosyl-L-homocysteine. S-Adenosyl-L-homocysteine + H2O <=> S-Ribosyl-L-homocysteine + Adenine (R00194, EC 3.2.2.9). Catalysed by adenosylhomocysteine nucleosidase: SJ2017_1210.
Step 4: S-Ribosyl-L-homocysteine <=> L-Homocysteine. S-Ribosyl-L-homocysteine <=> (S)-4,5-Dihydroxypentane-2,3-dione + L-Homocysteine (R01291, EC 4.4.1.21). Catalysed by S-ribosylhomocysteine lyase: SJ2017_3200.
Step 5: L-Homocysteine <=> L-Cystathionine. Reaction R10305. No gene is listed for this step.
Step 6: L-Cystathionine <=> L-Cysteine. Reaction R01001. No gene is listed for this step.

Thiamine salvage pathway, HMP/HET => TMP (module M00899, partly present)
Step 1: 5-(2-Hydroxyethyl)-4-methylthiazole <=> 4-Methyl-5-(2-phosphooxyethyl)thiazole. Reaction R04448. No gene is listed for this step.
Step 2: New starting compound: 4-Amino-5-hydroxymethyl-2-methylpyrimidine <=> 4-Amino-2-methyl-5-(phosphooxymethyl)pyrimidine. ATP + 4-Amino-5-hydroxymethyl-2-methylpyrimidine <=> ADP + 4-Amino-2-methyl-5-(phosphooxymethyl)pyrimidine (R03471, EC 2.7.1.49). Catalysed by hydroxymethylpyrimidine kinase / phosphomethylpyrimidine kinase / thiamine-phosphate diphosphorylase: SJ2017_1843.
Step 3: 4-Amino-2-methyl-5-(phosphooxymethyl)pyrimidine <=> 4-Amino-5-hydroxymethyl-2-methylpyrimidine diphosphate. Reaction R04509 (SJ2017_1843), as in step 7 of module M00127.
Step 4: 4-Amino-5-hydroxymethyl-2-methylpyrimidine diphosphate + 4-Methyl-5-(2-phosphooxyethyl)thiazole <=> Thiamin monophosphate. 4-Amino-5-hydroxymethyl-2-methylpyrimidine diphosphate + 4-Methyl-5-(2-phosphooxyethyl)thiazole <=> Diphosphate + Thiamin monophosphate (R03223, EC 2.5.1.3). Catalysed by hydroxymethylpyrimidine kinase / phosphomethylpyrimidine kinase / thiamine-phosphate diphosphorylase: SJ2017_1843.

C10-C20 isoprenoid biosynthesis, bacteria (module M00364, partly present)
Step 1: Dimethylallyl diphosphate + Isopentenyl diphosphate <=> Geranyl diphosphate. Dimethylallyl diphosphate + Isopentenyl diphosphate <=> Diphosphate + Geranyl diphosphate (R01658, EC 2.5.1.1). Catalysed by farnesyl diphosphate synthase: SJ2017_2893.
Step 2: Geranyl diphosphate + Isopentenyl diphosphate <=> trans,trans-Farnesyl diphosphate. Geranyl diphosphate + Isopentenyl diphosphate <=> Diphosphate + trans,trans-Farnesyl diphosphate (R02003, EC 2.5.1.10). Catalysed by farnesyl diphosphate synthase: SJ2017_2893.
Step 3: trans,trans-Farnesyl diphosphate + Isopentenyl diphosphate <=> Geranylgeranyl diphosphate. Reaction R02061. No gene is listed for this step.

Acylglycerol degradation (module M00098, partly present)
Step 1: Triacylglycerol <=> 1,2-Diacyl-sn-glycerol. Triacylglycerol + H2O <=> 1,2-Diacyl-sn-glycerol + Fatty acid (R02250, EC 3.1.1.3). Catalysed by triacylglycerol lipase: SJ2017_2438, SJ2017_3484.
Step 2: 1,2-Diacyl-sn-glycerol <=> 1-Acylglycerol. 1,2-Diacyl-sn-glycerol + H2O <=> 1-Acylglycerol + Fatty acid (R02687, EC 3.1.1.3). Catalysed by triacylglycerol lipase: SJ2017_2438, SJ2017_3484.
Step 3: 1-Acylglycerol <=> Glycerol. Reaction R01351. No gene is listed for this step.

Guanine ribonucleotide degradation, GMP => Urate (module M00959, partly present)
Step 1: GMP <=> Guanosine. GMP + H2O <=> Guanosine + Orthophosphate (R01227, EC 3.1.3.5, 3.1.3.-). Catalysed by 5'-nucleotidase: SJ2017_3037; 5'-nucleotidase: SJ2017_2509; 5'/3'-nucleotidase: SJ2017_3102; 5'-nucleotidase / UDP-sugar diphosphatase: SJ2017_2349, SJ2017_2351; GMP/IMP 5'-nucleotidase: SJ2017_4025.
Step 2: Guanosine <=> Guanine. Guanosine + Orthophosphate <=> Guanine + alpha-D-Ribose 1-phosphate (R02147, EC 2.4.2.1). Catalysed by purine-nucleoside phosphorylase: SJ2017_3148, SJ2017_4171; purine-nucleoside/S-methyl-5'-thioadenosine phosphorylase / adenosine deaminase: SJ2017_3349; purine/pyrimidine-nucleoside phosphorylase: SJ2017_0252.
Step 3: Guanine <=> Xanthine. Reaction R01676. No gene is listed for this step.
Step 4: Xanthine <=> Urate. Reaction R02103 or R02107. No gene is listed for this step.

Further reactions
- 3-Hydroxypropionyl-CoA <=> Propenoyl-CoA. 3-Hydroxypropionyl-CoA <=> Propenoyl-CoA + H2O (R03045, EC 4.2.1.17). Catalysed by 3-hydroxyacyl-CoA dehydrogenase / enoyl-CoA hydratase / 3-hydroxybutyryl-CoA epimerase: SJ2017_2774; 3-hydroxyacyl-CoA dehydrogenase / enoyl-CoA hydratase / 3-hydroxybutyryl-CoA epimerase / enoyl-CoA isomerase: SJ2017_0013.
- Propenoyl-CoA <=> Propanoyl-CoA. Propanoyl-CoA + NADP+ <=> Propenoyl-CoA + NADPH + H+ (R00919, EC 1.3.1.-). Catalysed by acrylyl-CoA reductase (NADPH): SJ2017_0914.
- 7,9,12-Octaketide intermediate 3 <=> Octaketide bicyclic intermediate. 7,9,12-Octaketide intermediate 3 <=> Octaketide bicyclic intermediate + H2O (R09305, EC 4.-.-.-). Catalysed by cyclase: SJ2017_2472.
- 2-Hydroxy-2,4-pentadienoate <=> 4-Hydroxy-2-oxopentanoate. 2-Hydroxy-2,4-pentadienoate + H2O <=> 4-Hydroxy-2-oxopentanoate (R02601, EC 4.2.1.80). Catalysed by 2-keto-4-pentenoate hydratase: SJ2017_1944.
- Acetaldehyde <=> Acetyl-CoA. Acetaldehyde + CoA + NAD+ <=> Acetyl-CoA + NADH + H+ (R00228, EC 1.2.1.10). Catalysed by acetaldehyde dehydrogenase / alcohol dehydrogenase: SJ2017_1975.
- 3-Oxo-OPC8-CoA <=> OPC6-CoA. OPC6-CoA + Acetyl-CoA <=> CoA + 3-Oxo-OPC8-CoA (R07891, EC 2.3.1.16). Catalysed by acetyl-CoA acyltransferase: SJ2017_0012, SJ2017_2775.
- 3-Oxo-OPC6-CoA <=> OPC4-CoA. OPC4-CoA + Acetyl-CoA <=> CoA + 3-Oxo-OPC6-CoA (R07895, EC 2.3.1.16). Catalysed by acetyl-CoA acyltransferase: SJ2017_0012, SJ2017_2775.
- 3-Oxo-OPC4-CoA <=> (+)-7-Isojasmonic acid CoA. (+)-7-Isojasmonic acid CoA + Acetyl-CoA <=> CoA + 3-Oxo-OPC4-CoA (R07899, EC 2.3.1.16). Catalysed by acetyl-CoA acyltransferase: SJ2017_0012, SJ2017_2775.
- 2-Oxoglutarate <=> L-Glutamate. L-Glutamate + NADP+ + H2O <=> 2-Oxoglutarate + Ammonia + NADPH + H+ (R00248, EC 1.4.1.13). Catalysed by glutamate synthase (NADPH) large chain: SJ2017_1212; glutamate synthase (NADPH) small chain: SJ2017_1211.
- D-Erythrose 4-phosphate + Glycerone phosphate <=> Sedoheptulose 1,7-bisphosphate. Sedoheptulose 1,7-bisphosphate <=> Glycerone phosphate + D-Erythrose 4-phosphate (R01829, EC 4.1.2.13). Catalysed by fructose-bisphosphate aldolase, class II: SJ2017_3375.
- trans-Anhydromevalonate 5-phosphate <=> Isopentenyl phosphate. trans-Anhydromevalonate 5-phosphate <=> Isopentenyl phosphate + CO2 (R12895, EC 4.1.1.126). Catalysed by flavin prenyltransferase: SJ2017_3470.
- Phosphoenolpyruvate <=> Pyruvate. ATP + Pyruvate <=> ADP + Phosphoenolpyruvate (R00200, EC 2.7.1.40). Catalysed by pyruvate kinase: SJ2017_1965.
- 5-Oxopentanoate <=> Glutarate. 5-Oxopentanoate + NAD+ + H2O <=> Glutarate + NADH + H+ (R02401, EC 1.2.1.20). Catalysed by succinate-semialdehyde dehydrogenase / glutarate-semialdehyde dehydrogenase: SJ2017_1177, SJ2017_1938.
- L-Lysine <=> D-Lysine (R00460, EC 5.1.1.10). Catalysed by amino-acid racemase: SJ2017_2314.
- Uridine <=> alpha-D-Ribose 1-phosphate. Uridine + Orthophosphate <=> Uracil + alpha-D-Ribose 1-phosphate (R01876, EC 2.4.2.2, 2.4.2.3). Catalysed by uridine phosphorylase: SJ2017_3695; purine/pyrimidine-nucleoside phosphorylase: SJ2017_0252.
- Xylitol <=> D-Xylulose. Xylitol + NAD+ <=> D-Xylulose + NADH + H+ (R01896, EC 1.1.1.14). Catalysed by L-iditol 2-dehydrogenase: SJ2017_2088.
- D-Xylulose <=> D-Xylulose 5-phosphate. ATP + D-Xylulose <=> ADP + D-Xylulose 5-phosphate (R01639, EC 2.7.1.17). Catalysed by xylulokinase: SJ2017_1809.
- trans-Cinnamate <=> cis-3-(3-Carboxyethenyl)-3,5-cyclohexadiene-1,2-diol. trans-Cinnamate + Oxygen + NADH + H+ <=> cis-3-(3-Carboxyethenyl)-3,5-cyclohexadiene-1,2-diol + NAD+ (R06783, EC 1.14.12.19). Catalysed by 3-phenylpropionate/trans-cinnamate dioxygenase ferredoxin reductase component: SJ2017_1440.
- 5-Carboxy-2-pentenoyl-CoA <=> (3S)-3-Hydroxyadipyl-CoA. 5-Carboxy-2-pentenoyl-CoA + H2O <=> (3S)-3-Hydroxyadipyl-CoA (R06942, EC 4.2.1.17). Catalysed by 3-hydroxyacyl-CoA dehydrogenase / enoyl-CoA hydratase / 3-hydroxybutyryl-CoA epimerase: SJ2017_2774; 3-hydroxyacyl-CoA dehydrogenase / enoyl-CoA hydratase / 3-hydroxybutyryl-CoA epimerase / enoyl-CoA isomerase: SJ2017_0013.
- (3S)-3-Hydroxyadipyl-CoA <=> 3-Oxoadipyl-CoA. (3S)-3-Hydroxyadipyl-CoA + NAD+ <=> 3-Oxoadipyl-CoA + NADH + H+ (R06941, EC 1.1.1.35). Catalysed by 3-hydroxyacyl-CoA dehydrogenase / enoyl-CoA hydratase / 3-hydroxybutyryl-CoA epimerase: SJ2017_2774; 3-hydroxyacyl-CoA dehydrogenase / enoyl-CoA hydratase / 3-hydroxybutyryl-CoA epimerase / enoyl-CoA isomerase: SJ2017_0013.
- 3-Oxoadipyl-CoA <=> Succinyl-CoA. Succinyl-CoA + Acetyl-CoA <=> CoA + 3-Oxoadipyl-CoA (R00829, EC 2.3.1.16). Catalysed by acetyl-CoA acyltransferase: SJ2017_0012, SJ2017_2775.
- Coproporphyrin III <=> Fe-coproporphyrin III. Fe-coproporphyrin III + 2 H+ <=> Coproporphyrin III + Fe2+ (R11329, EC 4.99.1.9). Catalysed by protoporphyrin/coproporphyrin ferrochelatase: SJ2017_1323.
- 3-Hydroxy-L-kynurenine <=> 3-Hydroxyanthranilate. 3-Hydroxy-L-kynurenine + H2O <=> 3-Hydroxyanthranilate + L-Alanine (R02668, EC 3.7.1.3). Catalysed by kynureninase: SJ2017_0261.
- Oxaloacetate <=> L-Aspartate. L-Aspartate + 2-Oxoglutarate <=> Oxaloacetate + L-Glutamate (R00355, EC 2.6.1.1). Catalysed by aspartate aminotransferase: SJ2017_2123.
- Pyruvate <=> L-Alanine. L-Alanine + 2-Oxoglutarate <=> Pyruvate + L-Glutamate (R00258, EC 2.6.1.2). Catalysed by alanine-synthesizing transaminase: SJ2017_1981.
- Anthraniloyl-CoA <=> 2-Methylquinolin-4-ol. Anthraniloyl-CoA + 2 Malonyl-CoA <=> 2-Methylquinolin-4-ol + 3 CO2 + 3 CoA (R12049, EC 2.3.1.-). Catalysed by acyl carrier protein: SJ2017_0332, SJ2017_0333, SJ2017_1753.
- Indoleglycerol phosphate <=> Indole. Indoleglycerol phosphate <=> Indole + D-Glyceraldehyde 3-phosphate (R02340, EC 4.2.1.20). Catalysed by tryptophan synthase alpha chain: SJ2017_2718; tryptophan synthase beta chain: SJ2017_2717.
- Acetate <=> Acetyl-CoA. ATP + Acetate + CoA <=> AMP + Diphosphate + Acetyl-CoA (R00235, EC 6.2.1.1). Catalysed by acetyl-CoA synthetase: SJ2017_1674.
- L-Gulonate <=> L-Gulono-1,4-lactone. L-Gulono-1,4-lactone + H2O <=> L-Gulonate (R02933, EC 3.1.1.17). Catalysed by gluconolactonase: SJ2017_1906, SJ2017_2020.
- 2-Dehydro-3-deoxy-D-gluconate <=> 2-Dehydro-3-deoxy-6-phospho-D-gluconate. ATP + 2-Dehydro-3-deoxy-D-gluconate <=> ADP + 2-Dehydro-3-deoxy-6-phospho-D-gluconate (R01541, EC 2.7.1.45). Catalysed by 2-dehydro-3-deoxygluconokinase: SJ2017_1076, SJ2017_1903, SJ2017_2070.
- Thiamin monophosphate <=> Thiamine. Thiamin monophosphate + H2O <=> Thiamine + Orthophosphate (R02135, EC 3.1.3.1, 3.1.3.100). Catalysed by alkaline phosphatase: SJ2017_0712; ribosome biogenesis GTPase / thiamine phosphate phosphatase: SJ2017_1921, SJ2017_3576.
- UDP-N-acetyl-alpha-D-glucosamine <=> UDP-2-acetamido-4-dehydro-2,6-dideoxyglucose. UDP-N-acetyl-alpha-D-glucosamine <=> UDP-2-acetamido-4-dehydro-2,6-dideoxyglucose + H2O (R10266, EC 4.2.1.135). Catalysed by UDP-N-acetylglucosamine 4,6-dehydratase: SJ2017_1348.
- Starch <=> Maltodextrin. Starch + n H2O <=> (n+1) Maltodextrin (R11261, EC 3.2.1.68). Catalysed by isoamylase: SJ2017_2159.
- L-Threonine <=> 2-Oxobutanoate. L-Threonine <=> 2-Oxobutanoate + Ammonia (R00996, EC 4.3.1.19). Catalysed by threonine dehydratase: SJ2017_3810.
- (Gal)1 (GlcNAc)2 (S)1 <=> (Gal)1 (GlcNAc)1 (S)1. G13074 + H2O <=> G01391 + N-Acetyl-D-glucosamine (R07809, EC 3.2.1.52). Catalysed by hexosaminidase: SJ2017_1290.
- (Gal)1 (GlcNAc)2 (S)2 <=> (Gal)1 (GlcNAc)1 (S)1. G13073 + H2O <=> G01391 + N-Acetyl-D-glucosamine 6-sulfate (R07810, EC 3.2.1.52). Catalysed by hexosaminidase: SJ2017_1290.
- L-Tryptophan <=> 7-Chloro-L-tryptophan. L-Tryptophan + FADH2 + Cl- + Oxygen + H+ <=> 7-Chloro-L-tryptophan + FAD + 2 H2O (R09570, EC 1.14.19.9). Catalysed by tryptophan 7-halogenase: SJ2017_1288, SJ2017_1447, SJ2017_1450, SJ2017_2015, SJ2017_2018, SJ2017_2082, SJ2017_2217.
- (2R)-3-Sulfolactate <=> 3-Sulfopyruvate. (2R)-3-Sulfolactate + NAD+ <=> 3-Sulfopyruvate + NADH + H+ (R07136, EC 1.1.1.37). Catalysed by malate dehydrogenase: SJ2017_0779.
- 3-Oxopropanoate <=> Acetyl-CoA. 3-Oxopropanoate + CoA + NAD+ <=> Acetyl-CoA + CO2 + NADH + H+ (R00705, EC 1.2.1.18, 1.2.1.27). Catalysed by malonate-semialdehyde dehydrogenase (acetylating) / methylmalonate-semialdehyde dehydrogenase: SJ2017_1482.
- 3-Oxopropanoate <=> Acetyl-CoA. 3-Oxopropanoate + CoA + NADP+ <=> Acetyl-CoA + CO2 + NADPH + H+ (R00706, EC 1.2.1.18). Catalysed by malonate-semialdehyde dehydrogenase (acetylating) / methylmalonate-semialdehyde dehydrogenase: SJ2017_1482.
- O-Phospho-L-homoserine <=> L-Threonine. O-Phospho-L-homoserine + H2O <=> L-Threonine + Orthophosphate (R01466, EC 4.2.3.1). Catalysed by threonine synthase: SJ2017_1260.
- Reduced FMN <=> FMN. Reduced FMN + NAD+ <=> FMN + NADH + H+ (R05705, EC 1.5.1.41). Catalysed by NAD(P)H-flavin reductase: SJ2017_3648.
- 5-Carboxymethyl-2-hydroxymuconate <=> 5-Carboxy-2-oxohept-3-enedioate (R04379, EC 5.3.3.10). Catalysed by 5-carboxymethyl-2-hydroxymuconate isomerase: SJ2017_3499.
- 4'-Dephosphorylated 1-PEtN-KDO-lipid A <=> H. pylori KDO-lipid A. 4'-Dephosphorylated 1-PEtN-KDO-lipid A + H2O <=> H. pylori KDO-lipid A + (R)-3-(Tetradecanoyloxy)hexadecanoic acid (R12204, EC 3.1.1.-). Catalysed by lipid A 3-O-deacylase: SJ2017_0484, SJ2017_0621.
- L-Serine <=> Pyruvate. L-Serine <=> Pyruvate + Ammonia (R00220, EC 4.3.1.17, 4.3.1.19). Catalysed by L-serine dehydratase: SJ2017_2508, SJ2017_3390; threonine dehydratase: SJ2017_3810.
